phaeogem Ectocarpus sp3 FEMALE: pyrimidine deoxyribonucleotides de novo biosynthesis II
Organism: Ectocarpus
4 reactions and 44 genes.

reaction | equation | compartment | EC | gene rule | PMID
DUTP-PYROP-RXN: dUTP nucleotidohydrolase | dUTP + H2O -> H+ + dUMP + diphosphate | cytosol | - | (Ecto_sp3_F_contig1020_277_1) or (Ecto_sp3_F_contig5466_13186_1) or (Ecto_sp3_F_contig7850_16005_1) or (Ecto_sp3_F_contig334_9570_1) or (Ecto_sp3_F_contig30759_9009_1) or (Ecto_sp3_F_contig5246_12860_1) or (Ecto_sp3_F_contig3115_9087_1) or (Ecto_sp3_F_contig20854_6237_1) or (Ecto_sp3_F_contig21493_6459_1) or (Ecto_sp3_F_contig573_13583_1) or (Ecto_sp3_F_contig7007_15100_1) or (Ecto_sp3_F_contig7880_16037_1) or (Ecto_sp3_F_contig1117_1027_1) or (Ecto_sp3_F_contig10698_654_1) or (Ecto_sp3_F_contig15381_3750_1) or (Ecto_sp3_F_contig7080_15176_1) or (Ecto_sp3_F_contig3115_9087_1 and Ecto_sp3_F_contig334_9570_1) or (Ecto_sp3_F_contig8120_16313_1) or (Ecto_sp3_F_contig2739_8180_1) or (Ecto_sp3_F_contig17848_4996_1 and Ecto_sp3_F_contig20854_6237_1) | -
THYMIDYLATESYN-RXN: 5,10-Methylenetetrahydrofolate:dUMP C-methyltransferase | a 5,10-methylenetetrahydrofolate + dUMP -> dTMP + a 7,8-dihydrofolate | cytosol | - | (Ecto_sp3_F_contig2933_8674_1) or (Ecto_sp3_F_contig3481_9850_1) or (Ecto_sp3_F_contig7230_15359_1) | -
DTMPKI-RXN: ATP:dTMP phosphotransferase | ATP + dTMP -> ADP + dTDP | cytosol | - | (Ecto_sp3_F_contig1357_2674_1) or (Ecto_sp3_F_contig50483_12567_1) | -
DTDPKIN-RXN: ATP:nucleoside-diphosphate phosphatransferase | ATP + dTDP -> dTTP + ADP | cytosol | - | (Ecto_sp3_F_contig325_9392_1) or (Ecto_sp3_F_contig13520_2648_1) or (Ecto_sp3_F_contig24613_7429_1) or (Ecto_sp3_F_contig1979_5832_1) or (Ecto_sp3_F_contig2363_7142_1) or (Ecto_sp3_F_contig668_14740_1) or (Ecto_sp3_F_contig9390_17512_1) or (Ecto_sp3_F_contig5691_13533_1) or (Ecto_sp3_F_contig11869_1531_1) or (Ecto_sp3_F_contig11651_1388_1) or (Ecto_sp3_F_contig2333_7064_1) or (Ecto_sp3_F_contig7045_15138_1) or (Ecto_sp3_F_contig1110_977_1) or (Ecto_sp3_F_contig36239_10121_1) or (Ecto_sp3_F_contig14_2930_1) or (Ecto_sp3_F_contig217_6536_1) or (Ecto_sp3_F_contig14534_3266_1) or (Ecto_sp3_F_contig11280_1114_1) or (Ecto_sp3_F_contig44207_11498_1 and Ecto_sp3_F_contig5294_12935_1) or (Ecto_sp3_F_contig50483_12567_1) | -

Genes: Ecto_sp3_F_contig325_9392_1, Ecto_sp3_F_contig13520_2648_1, Ecto_sp3_F_contig24613_7429_1, Ecto_sp3_F_contig1979_5832_1, Ecto_sp3_F_contig2363_7142_1, Ecto_sp3_F_contig668_14740_1, Ecto_sp3_F_contig9390_17512_1, Ecto_sp3_F_contig5691_13533_1, Ecto_sp3_F_contig11869_1531_1, Ecto_sp3_F_contig11651_1388_1, Ecto_sp3_F_contig2333_7064_1, Ecto_sp3_F_contig7045_15138_1, Ecto_sp3_F_contig1110_977_1, Ecto_sp3_F_contig36239_10121_1, Ecto_sp3_F_contig14_2930_1, Ecto_sp3_F_contig217_6536_1, Ecto_sp3_F_contig14534_3266_1, Ecto_sp3_F_contig11280_1114_1, Ecto_sp3_F_contig44207_11498_1, Ecto_sp3_F_contig5294_12935_1, Ecto_sp3_F_contig50483_12567_1, Ecto_sp3_F_contig1357_2674_1, Ecto_sp3_F_contig1020_277_1, Ecto_sp3_F_contig5466_13186_1, Ecto_sp3_F_contig7850_16005_1, Ecto_sp3_F_contig334_9570_1, Ecto_sp3_F_contig30759_9009_1, Ecto_sp3_F_contig5246_12860_1, Ecto_sp3_F_contig3115_9087_1, Ecto_sp3_F_contig20854_6237_1, Ecto_sp3_F_contig21493_6459_1, Ecto_sp3_F_contig573_13583_1, Ecto_sp3_F_contig7007_15100_1, Ecto_sp3_F_contig7880_16037_1, Ecto_sp3_F_contig1117_1027_1, Ecto_sp3_F_contig10698_654_1, Ecto_sp3_F_contig15381_3750_1, Ecto_sp3_F_contig7080_15176_1, Ecto_sp3_F_contig8120_16313_1, Ecto_sp3_F_contig2739_8180_1, Ecto_sp3_F_contig17848_4996_1, Ecto_sp3_F_contig2933_8674_1, Ecto_sp3_F_contig3481_9850_1, Ecto_sp3_F_contig7230_15359_1